iIS312_Epimastigote_20260219_7166 (ranaabarghout/kinGEMs): genome-scale metabolic model of an organism or community that the file does not name
File iIS312_Epimastigote_20260219_7166.xml in the GitHub repository ranaabarghout/kinGEMs.

The model has 824 reactions, 606 metabolites and 312 genes. Metabolites by compartment: cytosol 265, mitochondria 150, peroxisome/glyoxysome 82, extracellular space 46, nucleus 33, endoplasmic reticulum 30.
The model file names no subsystems; reactions are grouped by the subsystem or pathway that their identifiers have in BiGG, VMH, KEGG or MetaCyc, so a group may be only a fragment of its pathway.

Subsystems (reactions, genes):
- Reactions with no subsystem: 146, 116
- Transport: 127, 0
- Exchange and demand reactions: 86, 0
- Transport, extracellular: 40, 1
- Transport, Mitochondrial: 35, 0
- Purine metabolism: 30, 33
- Glycolysis / Gluconeogenesis: 28, 30
- Fatty acid biosynthesis: 24, 10
- Nucleotide Salvage Pathway: 23, 26
- Glycerophospholipid metabolism: 22, 19
- Pentose phosphate pathway: 19, 13
- tRNA charging: 17, 20
- Transport, Peroxisomal: 15, 0
- Fatty Acid Degradation: 14, 10
- Transport, Nuclear: 14, 0
- Citric Acid Cycle: 13, 15
- Transport, Glycosomal: 11, 0
- Oxidative Phosphorylation: 10, 24
- Pyruvate metabolism: 9, 9
- Glutamate metabolism: 8, 7
- Inositol phosphate metabolism: 8, 18
- Pyrimidine metabolism: 8, 3
- Steroid biosynthesis: 8, 8
- Other: 8, 3
- Arginine and proline metabolism: 7, 7
- Alanine and Aspartate Metabolism: 6, 7
- Alternate Carbon Metabolism: 6, 7
- Cysteine Metabolism: 6, 5
- Transport, Endoplasmic Reticular: 6, 0
- Cell Envelope Biosynthesis: 5, 6
- Cofactor and Prosthetic Group Biosynthesis: 5, 5
- Purine and Pyrimidine Biosynthesis: 5, 7
- Sphingolipid metabolism: 5, 10
- Glutathione metabolism: 4, 3
- Valine, leucine and isoleucine degradation: 4, 4
- Aminosugars metabolism: 3, 3
- Fructose and mannose metabolism: 3, 4
- Glycine, serine and threonine metabolism: 3, 3
- Valine, leucine, and isoleucine metabolism: 3, 4
- Methionine Metabolism: 3, 4
- Anaplerotic Reactions: 2, 2
- C4 photosynthetic carbon assimilation cycle, NAD-ME type: 2, 0
- Fatty acid synthesis: 2, 3
- Galactose metabolism: 2, 3
- Threonine and Lysine Metabolism: 2, 2
- Proline Metabolism: 2, 1
- glycerol degradation I: 1, 0
- Caprolactam degradation: 1, 1
- NAD Metabolism: 1, 1
- Glycerolipid metabolism: 1, 1
- Glyoxylate Metabolism: 1, 1
- Streptomycin biosynthesis: 1, 1
- Tyrosine metabolism: 1, 2
- Biomass and maintenance functions: 1, 0
- Purine catabolism: 1, 1
- type IV lipoteichoic acid biosynthesis (S. pneumoniae): 1, 0
- Fatty acid activation: 1, 7
- Nicotinate and nicotinamide metabolism: 1, 1
- Nitrogen metabolism: 1, 1
- Urea cycle/amino group metabolism: 1, 1
- Pentose and glucuronate interconversions: 1, 1

Biomass reaction BIOMASS_t_cruzi: 1.241 3-Phospho-D-glycerate + 2.097 Acetyl-CoA + 1.236 2-Oxoglutarate + 0.4281 L-Alanine + 0.2557 L-Arginine + 0.0932 L-Asparagine + 0.1728 L-Aspartate + 35.115 ATP C10H12N5O13P3 + 0.0672 L-Cysteine + 0.397 D-Erythrose 4-phosphate + 0.0565 Ergosterol + 0.428 Glyceraldehyde 3-phosphate + 0.712 Beta D glucose 6 phosphate C6H11O9P + 0.1458 L-Glutamine + 0.2134 L-Glutamate + 0.2297 Glycine + 0.1023 GMP + 33.475 H2O + 0.096 L-Histidine + 0.106 L-Isoleucine + 0.3271 L-Leucine + 0.1184 L-Lysine + 0.0804 L-Methionine + 3.015 Nicotinamide adenine dinucleotide + 14.405 Nicotinamide adenine dinucleotide phosphate - reduced + 8.066 Ammonium + 1.785 Oxaloacetate + 0.642 Phosphoenolpyruvate + 0.1049 L-Phenylalanine + 0.2059 L-Proline + 2.994 Pyruvate + 0.445 Alpha-D-Ribose 5-phosphate + 0.3193 L-Serine + 0.2134 L-Threonine + 0.0593 UMP + 0.255 L-Valine => 35.115 ADP C10H12N5O10P2 + 2.852 CO2 + 2.097 Coenzyme A + 33.475 H+ + 3.015 Nicotinamide adenine dinucleotide - reduced + 14.405 Nicotinamide adenine dinucleotide phosphate + 33.475 Phosphate